Valine, leucine and isoleucine degradation in Bordetella bronchiseptica 253
Subsystem of KBase model GCF_000318015.1, a genome-scale metabolic model of Bordetella bronchiseptica 253. It holds 22 reactions and 66 genes.
The model file names no subsystems; reactions are grouped by the subsystem or pathway that their identifiers have in BiGG, VMH, KEGG or MetaCyc, so a group may be only a fragment of its pathway.

1. (2S,3S)-3-hydroxy-2-methylbutanoyl-CoA:NAD+ oxidoreductase, EC 1.1.1.178, 1.1.1.35
   NAD + 2-methyl-3-hydroxy-butyryl-CoA <-> NADH + H+ + 2-Methylacetoacetyl-CoA  (cytosol)
   Genes: BN112_0263 and BN112_1186 and BN112_3840 and BN112_1512 and BN112_1721 and BN112_0576 and BN112_1723
   KEGG R04203

2. acetyl-CoA:propanoyl-CoA 2-C-acetyltransferase, EC 2.3.1.16, 2.3.1.9
   Acetyl-CoA + Propionyl-CoA <-> CoA + 2-Methylacetoacetyl-CoA  (cytosol)
   Genes: BN112_1724 and BN112_1167 and BN112_1720 and BN112_2770 and BN112_3478 and BN112_0577
   KEGG R00927

3. 2-methylpropanoyl-CoA:enzyme N6-(dihydrolipoyl)lysine S-(2-methylpropanoyl)transferase, EC 2.3.1.168
   Dihydrolipoamide + Isobutyryl-CoA <-> CoA + S-(2-Methylpropionyl)-dihydrolipoamide  (cytosol)
   Genes: BN112_3720
   KEGG R02662

4. rxn07431, EC 1.2.4.4
   Lipoamide + 2-Methyl-1-hydroxypropyl-TPP <-> TPP + S-(2-Methylpropionyl)-dihydrolipoamide  (cytosol)
   Genes: BN112_3717 and BN112_3718
   KEGG R07600

5. rxn07434, EC 1.2.4.4
   TPP + H+ + 3MOP -> CO2 + 2-Methyl-1-hydroxybutyl-TPP  (cytosol)
   Genes: BN112_3717 and BN112_3718
   KEGG R07603

6. rxn07435, EC 1.2.4.4
   Lipoamide + 2-Methyl-1-hydroxybutyl-TPP <-> TPP + S-(2-Methylbutanoyl)-dihydrolipoamide-E  (cytosol)
   Genes: BN112_3717 and BN112_3718
   KEGG R07604

7. rxn07433, EC 1.2.4.4
   Lipoamide + 3-Methyl-1-hydroxybutyl-TPP <-> TPP + S-(3-Methylbutanoyl)-dihydrolipoamide-E  (cytosol)
   Genes: BN112_3717 and BN112_3718
   KEGG R07602

8. rxn07430, EC 1.2.4.4
   TPP + H+ + 3-Methyl-2-oxobutanoate -> CO2 + 2-Methyl-1-hydroxypropyl-TPP  (cytosol)
   Genes: BN112_3717 and BN112_3718
   KEGG R07599

9. rxn07432, EC 1.2.4.4
   TPP + H+ + 4MOP <-> CO2 + 3-Methyl-1-hydroxybutyl-TPP  (cytosol)
   Genes: BN112_3717 and BN112_3718
   KEGG R07601

10. 3-methylbutanoyl-CoA:enzyme N6-(dihydrolipoyl)lysine S-(3-methylbutanoyl)transferase, EC 2.3.1.168
   Dihydrolipoamide + Isovaleryl-CoA <-> CoA + S-(3-Methylbutanoyl)-dihydrolipoamide-E  (cytosol)
   Genes: BN112_3720
   KEGG R04097

11. (S)-2-methylbutanoyl-CoA:enzyme N6-(dihydrolipoyl)lysine S-(2-methylbutanoyl)transferase, EC 2.3.1.168
   Dihydrolipoamide + 2-Methylbutyryl-CoA <-> CoA + S-(2-Methylbutanoyl)-dihydrolipoamide-E  (cytosol)
   Genes: BN112_3720
   KEGG R03174

12. (S)-3-Hydroxy-3-methylglutaryl-CoA hydro-lyase (trans-3-methylglutaconyl-CoA-forming), EC 4.2.1.18
   HMG-CoA <-> H2O + 3-Methylglutaconyl-CoA  (cytosol)
   Genes: BN112_2802 and BN112_0837
   KEGG R02085

13. 3-Methylcrotonoyl-CoA:carbon-dioxide ligase (ADP-forming), EC 6.4.1.4
   ATP + H2CO3 + Dimethylacryloyl-CoA <-> ADP + Phosphate + H+ + 3-Methylglutaconyl-CoA  (cytosol)
   Genes: BN112_3476 or (BN112_1883 and BN112_3477 and BN112_0506)
   KEGG R04138

14. L-Isoleucine:2-oxoglutarate aminotransferase, EC 2.6.1.42
   2-Oxoglutarate + L-Isoleucine <-> L-Glutamate + 3MOP  (cytosol)
   Genes: BN112_4417 and BN112_4623
   KEGG R02199

15. L-Valine:2-oxoglutarate aminotransferase, EC 2.6.1.42, 2.6.1.6
   2-Oxoglutarate + L-Valine <-> L-Glutamate + 3-Methyl-2-oxobutanoate  (cytosol)
   Genes: BN112_4417 and BN112_4623
   KEGG R01214

16. L-Leucine:2-oxoglutarate aminotransferase, EC 2.6.1.42, 2.6.1.6, 2.6.1.67
   2-Oxoglutarate + L-Leucine <-> L-Glutamate + 4MOP  (cytosol)
   Genes: BN112_4417 and BN112_4623
   KEGG R01090

17. (S)-3-Hydroxyisobutyryl-CoA hydro-lyase, EC 4.2.1.17
   H2O + Methacrylyl-CoA <-> (S)-3-Hydroxyisobutyryl-CoA  (cytosol)
   Genes: BN112_2241 or (BN112_2842 and BN112_2888 and BN112_2409 and BN112_1721 and BN112_4321 and BN112_0089 and BN112_0948 and BN112_2327 and BN112_3845 and BN112_2361 and BN112_0573 and BN112_3711 and BN112_3809 and BN112_2673 and BN112_0574 and BN112_4007 and BN112_3715 and BN112_0576 and BN112_3834 and BN112_3714 and BN112_0112 and BN112_3050 and BN112_2810 and BN112_3835 and BN112_1723 and BN112_2685 and BN112_2771 and BN112_3665 and BN112_4161 and BN112_2774 and BN112_1959 and BN112_4454 and BN112_2582)
   KEGG R04224

18. (S)-3-Hydroxyisobutyryl-CoA hydrolase, EC 3.1.2.4
   H2O + (S)-3-Hydroxyisobutyryl-CoA -> CoA + H+ + 3-Hydroxyisobutyrate  (cytosol)
   Genes: BN112_0447
   KEGG R05064

19. (2S,3S)-3-Hydroxy-2-methylbutanoyl-CoA hydro-liase, EC 4.2.1.17
   2-methyl-3-hydroxy-butyryl-CoA <-> H2O + Tiglyl-CoA  (cytosol)
   Genes: BN112_2842 and BN112_2888 and BN112_2409 and BN112_1721 and BN112_4321 and BN112_0089 and BN112_2361 and BN112_2327 and BN112_3845 and BN112_0948 and BN112_0573 and BN112_3711 and BN112_3809 and BN112_4007 and BN112_0574 and BN112_3715 and BN112_0576 and BN112_3834 and BN112_3714 and BN112_0112 and BN112_1959 and BN112_3050 and BN112_2810 and BN112_3835 and BN112_1723 and BN112_2685 and BN112_3665 and BN112_2771 and BN112_4161 and BN112_2774 and BN112_2673 and BN112_4454 and BN112_2582
   KEGG R04204

20. Branched-chain acyl-CoA dehydrogenase, EC 1.3.99.12
   FADH2 + Tiglyl-CoA -> FAD + H+ + 2-Methylbutyryl-CoA  (cytosol)
   Genes: BN112_0446 or (BN112_3706 and BN112_3712 and BN112_2258 and BN112_3721 and BN112_2779 and BN112_0933)

21. 3-Methylbutanoyl-CoA:(acceptor) 2,3-oxidoreductase, EC 1.3.8.4, 1.3.99.10, 1.3.99.3
   FADH2 + Dimethylacryloyl-CoA -> FAD + H+ + Isovaleryl-CoA  (cytosol)
   Genes: BN112_3480 and BN112_3670
   KEGG R04095

22. L-Alanine:3-oxopropanoate aminotransferase, EC 2.6.1.18
   L-Alanine + 3-Oxo-2-methylpropanoate <-> Pyruvate + L-3-Amino-isobutyrate  (cytosol)
   Genes: BN112_2573
   KEGG R04187